One subsystem of Brevundimonas-naejangsanensis (paromita98/RECONSTRUCTION-OF-GENOME-SCALE-METABOLIC-MODEL), a genome-scale metabolic model of Brevundimonas naejangsanensis: 3 reactions and 1 gene.

- 2-Oxoglutarate + L-Tryptophan ⇌ L-Glutamate + Indolepyruvate in the cytosol. L-Tryptophan:2-oxoglutarate aminotransferase (EC 2.6.1.1, 2.6.1.57, 2.6.1.27), encoded by NZ_CP032707_1_2413705_2412515.
- 2-Oxoglutarate + 5-Hydroxy-L-tryptophan ⇌ L-Glutamate + 5-Hydroxyindolepyruvate in the cytosol. 5-Hydroxy-L-tryptophan:2-oxoglutarate aminotransferase (EC 2.6.1.1, 2.6.1.57, 2.6.1.27), encoded by NZ_CP032707_1_2413705_2412515.
- H+ + Indolepyruvate → CO2 + Indoleacetaldehyde in the cytosol. 3-(indol-3-yl)pyruvate carboxy-lyase [(2-indol-3-yl)acetaldehyde-forming] (EC 4.1.1.43), no gene assigned.

Subsystem: indole-3-acetate biosynthesis VI (bacteria)